AGORA2 Streptococcus agalactiae GB00922: Galactose metabolism
Organism: Streptococcus agalactiae GB00922
8 reactions and 9 genes.

1. 2-dehydro-3-deoxy-6-phosphogalactonate aldolase, EC 4.1.2.21
   2-Dehydro-3-deoxy-D-galactonate 6-phosphate ⇌ Glyceraldehyde 3-phosphate + Pyruvate  (cytosol)
   Genes: SAG0359_RS115190 or WP_000358072.1

2. Tagatose-bisphosphate aldolase, EC 4.1.2.40
   D-Tagatose 1,6-biphosphate ⇌ Dihydroxyacetone phosphate + Glyceraldehyde 3-phosphate  (cytosol)
   Genes: SAG0359_RS111955

3. galactose-6-phosphate isomerase, EC 5.3.1.26
   6-Phospho-D-galactose ⇌ D-Tagatose 6-phosphate  (cytosol)
   Genes: SAG0359_RS111970 or SAG0359_RS111965

4. Galactokinase, EC 2.7.1.6
   ATP + D-Galactose → ADP + D-galactopyranose 1-phosphate + H+  (cytosol)

5. Galactose-1-Phosphate Uridylyltransferase, EC 2.7.7.10, 2.7.7.64
   D-galactopyranose 1-phosphate + H+ + UTP ⇌ Diphosphate + UDP-D-galactose(2-)  (cytosol)
   Genes: SAG0359_RS111355

6. UDPglucose 4-Epimerase, EC 5.1.3.2
   UDPglucose ⇌ UDP-D-galactose(2-)  (cytosol)
   Genes: SAG0359_RS111930

7. UDPglucose-Hexose-1-Phosphate Uridylyltransferase, EC 2.7.7.12
   D-galactopyranose 1-phosphate + UDPglucose ⇌ D-Glucose 1-phosphate + UDP-D-galactose(2-)  (cytosol)

8. UTP-Glucose-1-Phosphate Uridylyltransferase, EC 2.7.7.9
   D-Glucose 1-phosphate + H+ + UTP ⇌ Diphosphate + UDPglucose  (cytosol)
   Genes: galU [WP_000868271.1] or SAG0359_RS121430